SRR9205943.asm1 (Gibbons-Lab/2021_microbiome_course_data): Transport of unknown mechanism
Organism: an organism or community that the file does not name
7 reactions and 1 gene.
The model file names no subsystems; reactions are grouped by the subsystem or pathway that their identifiers have in BiGG, VMH, KEGG or MetaCyc, so a group may be only a fragment of its pathway.

1. Acetamide transport, extracellular (ADtr)
   Acetamide [extracellular space] -> Acetamide [cytosol]

2. AM2Et
   2-Aminoethylphosphonate [extracellular space] -> 2-Aminoethylphosphonate [cytosol]

3. Release of biotin across the basolatral membrane (BTNTe)
   Biotin [cytosol] <-> Biotin [extracellular space]

4. DH23t
   2,3-Dihydroxybenzoate [cytosol] + H+ [cytosol] -> 2,3-dihydroxybenzoate [extracellular space]

5. HAMt
   Hydroxylamine [extracellular space] -> Hydroxylamine [cytosol]

6. IBTOLt
   Isobutanol [cytosol] -> Isobutanol [extracellular space]

7. Inorganic phosphate exchange, diffusion (PIt)
   Phosphate [cytosol] -> Phosphate [extracellular space]
   Genes: k141_410_22